Glutamate metabolism in Escherichia coli (genome 562.63894)
Subsystem of BiGGr 562_63894, a genome-scale metabolic model of Escherichia coli (genome 562.63894). It holds 4 reactions and 7 genes.
The model file names no subsystems; reactions are grouped by the subsystem or pathway that their identifiers have in BiGG, VMH, KEGG or MetaCyc, so a group may be only a fragment of its pathway.

1. glutaminase (GLUNpp), EC 1.4.1.13, 1.4.7.1, 3.5.1.2
   L-glutamine + water -> L-glutamate(1-) + ammonium  (periplasm)
   Genes: PGOJNJHH_03220

2. Glutamate Decarboxylase (GLUDC), EC 4.1.1.15
   L-glutamate(1-) + hydron -> gamma-aminobutyric acid + carbon dioxide  (cytosol)
   Genes: PGOJNJHH_03857 or PGOJNJHH_01559 or PGOJNJHH_06938

3. glutamate synthase (NADPH) (GLUSy), EC 1.4.1.13
   2-oxoglutarate(2-) + L-glutamine + hydron + NADPH(4-) -> 2 L-glutamate(1-) + NADP(3-)  (cytosol)
   Genes: PGOJNJHH_03577 and PGOJNJHH_03576

4. glutamine synthetase (GLNS), EC 6.3.1.2
   ATP(4-) + L-glutamate(1-) + ammonium -> ADP(3-) + L-glutamine + hydron + hydrogenphosphate  (cytosol)
   Genes: PGOJNJHH_04191

Genes: PGOJNJHH_03857, PGOJNJHH_01559, PGOJNJHH_06938, PGOJNJHH_03220, PGOJNJHH_03577, PGOJNJHH_03576, PGOJNJHH_04191